# Cardiolipin Biosynthesis CL(10:0/12:0/a-13:0/21:0) (SMP0598515)

Organism: Rattus norvegicus
Category: Metabolite Pathway / Metabolic
Propagated by homology from SMP0176681

## Description
Cardiolipin (CL) is an important component of the inner mitochondrial membrane where it constitutes about 20% of the total lipid composition. It is essential for the optimal function of numerous enzymes that are involved in mitochondrial energy metabolism (Wikipedia). Cardiolipin biosynthesis occurs mainly in the mitochondria, but there also exists an alternative synthesis route for CDP-diacylglycerol that takes place in the endoplasmic reticulum. This second route may supplement this pathway. All membrane-localized enzymes are coloured dark green in the image. First, dihydroxyacetone phosphate (or glycerone phosphate) from glycolysis is used by the cytosolic enzyme glycerol-3-phosphate dehydrogenase [NAD(+)] to synthesize sn-glycerol 3-phosphate. Second, the mitochondrial outer membrane enzyme glycerol-3-phosphate acyltransferase esterifies an acyl-group to the sn-1 position of sn-glycerol 3-phosphate to form 1-acyl-sn-glycerol 3-phosphate (lysophosphatidic acid or LPA). Third, the enzyme 1-acyl-sn-glycerol-3-phosphate acyltransferase converts LPA into phosphatidic acid (PA or 1,2-diacyl-sn-glycerol 3-phosphate) by esterifying an acyl-group to the sn-2 position of the glycerol backbone. PA is then transferred to the inner mitochondrial membrane to continue cardiolipin synthesis. Fourth, magnesium-dependent phosphatidate cytidylyltransferase catalyzes the conversion of PA into CDP-diacylglycerol. Fifth, CDP-diacylglycerol--glycerol-3-phosphate 3-phosphatidyltransferase synthesizes phosphatidylglycerophosphate (PGP). Sixth, phosphatidylglycerophosphatase and protein-tyrosine phosphatase dephosphorylates PGP to form phosphatidylglycerol (PG). Last, cardiolipin synthase catalyzes the synthesis of cardiolipin by transferring a phosphatidyl group from a second CDP-diacylglycerol to PG. It requires a divalent metal cation cofactor.

## References
PMID 15057822, PMID 22673903, PMID 15489334, PMID 15632090